One subsystem of Path2Models BMID000000140550, a genome-scale metabolic model of Sphingomonas wittichii (strain RW1 / DSM 6014 / JCM 10273): 1 reaction and 2 genes.
The model assigns no subsystems; reactions are grouped by the KEGG pathway of their KEGG reaction, so a group may be only a fragment of its pathway. Arrows are two-way because the pipeline did not curate directions.

1. dTDPglucose 4,6-hydro-lyase, EC 4.2.1.46
   H2O + dTDP-4-dehydro-6-deoxy-alpha-D-glucose <-> dTDP-alpha-D-glucose  (intracellular)
   Genes: Swit_4019 or MetaCyc_GHZK_4068_MONOMER
   KEGG R06513

Genes: Swit_4019, MetaCyc_GHZK_4068_MONOMER

Subsystem: Biosynthesis of vancomycin group antibiotics